One subsystem of Path2Models BMID000000141721, a genome-scale metabolic model of Thermoanaerobacter sp. (strain X513): 16 reactions and 25 genes.
The model assigns no subsystems; reactions are grouped by the KEGG pathway of their KEGG reaction, so a group may be only a fragment of its pathway. Arrows are two-way because the pipeline did not curate directions.

1. alpha-D-Glucose 6-phosphate ketol-isomerase, EC 5.3.1.9
   beta-D-fructofuranose 6-phosphate(2-) <=> alpha-D-glucose 6-phosphate(2-)  (intracellular)
   Genes: Thet_1702 or MetaCyc_GHR1_1755_MONOMER

2. alpha-D-Glucose 1-phosphate 1,6-phosphomutase, EC 5.4.2.10, 5.4.2.2, 5.4.2.5, 5.4.2.6, 5.4.2.8
   alpha-D-glucose 6-phosphate(2-) <=> alpha-D-glucose 1-phosphate(2-)  (intracellular)
   Genes: Thet_0696 or MetaCyc_GHR1_724_MONOMER

3. UTP:alpha-D-glucose-1-phosphate uridylyltransferase, EC 2.7.7.9
   H(+) + diphosphate(3-) + UDP-D-glucose(2-) <=> H(+) + UTP (3-) + alpha-D-glucose 1-phosphate(2-)  (intracellular)
   Genes: Thet_0697 or MetaCyc_GHR1_725_MONOMER

4. 1,4-alpha-D-Glucan:orthophosphate alpha-D-glucosyltransferase, EC 2.4.1.1
   linear maltodextrin + alpha-D-glucose 1-phosphate(2-) <=> starch + phosphate  (intracellular)
   Genes: Thet_1701

5. ATP:alpha-D-glucose 6-phosphotransferase, EC 2.7.1.1, 2.7.1.2
   H(+) + alpha-D-glucose 6-phosphate(2-) + ADP <=> ATP + alpha-D-glucose  (intracellular)
   Genes: Thet_0084 or Thet_1470 or Thet_1853 or Thet_1923

6. sucrose alpha-glucohydrolase, EC 3.2.1.20, 3.2.1.21, 3.2.1.22, 3.2.1.26, 3.2.1.48
   sucrose + H2O <=> beta-D-fructofuranose + alpha-D-glucose  (intracellular)
   Genes: Thet_0006 or Thet_1795 or MetaCyc_GHR1_1848_MONOMER

7. maltose glucohydrolase, EC 3.2.1.20
   maltose + H2O <=> 2 alpha-D-glucose  (intracellular)
   Genes: Thet_0006

8. alpha-D-Glucose 6-phosphate phosphohydrolase, EC 3.1.3.9
   H2O + alpha-D-glucose 6-phosphate(2-) <=> phosphate + alpha-D-glucose  (intracellular)
   Genes: Thet_0084 or Thet_1470 or Thet_1853 or Thet_1923

9. ATP:D-fructose 6-phosphotransferase, EC 2.7.1.1, 2.7.1.4
   H(+) + ADP + beta-D-fructofuranose 6-phosphate(2-) <=> beta-D-fructofuranose + ATP  (intracellular)
   Genes: Thet_1794 or MetaCyc_GHR1_1847_MONOMER

10. Sucrose 6-phosphate fructohydrolase, EC 3.2.1.26, 3.2.1.-
   H2O + Sucrose 6-phosphate <=> beta-D-fructofuranose + alpha-D-glucose 6-phosphate(2-)  (intracellular)
   Genes: Thet_1795

11. UDP-glucose:NAD+ 6-oxidoreductase, EC 1.1.1.22
   H2O + UDP-D-glucose(2-) + 2 NAD(+) <=> 3 H(+) + 2 NADH(2-) + UDP-alpha-D-glucuronate(3-)  (intracellular)
   Genes: Thet_0655 or MetaCyc_GHR1_683_MONOMER

12. beta-D-Glucose 1-phosphate 1,6-phosphomutase, EC 5.4.2.6
   beta-D-glucose 1-phosphate(2-) <=> beta-D-glucose 6-phosphate(2-)  (intracellular)
   Genes: Thet_0737 or MetaCyc_GHR1_766_MONOMER

13. R02780, EC 2.7.1.69
   2 H(+) + alpha,alpha-trehalose 6-phosphate(2-) + Protein histidine <=> alpha,alpha-trehalose + Protein N(pi)-phospho-L-histidine  (intracellular)
   Genes: Thet_0207 or Thet_0459

14. Protein-N(pai)-phosphohistidine:sugar N(pai)-phosphotransferase, EC 2.7.1.69
   2 H(+) + maltose 6'-phosphate(2-) + Protein histidine <=> maltose + Protein N(pi)-phospho-L-histidine  (intracellular)
   Genes: Thet_0207 or Thet_0459

15. 1,4-alpha-D-Glucan:1,4-alpha-D-glucan 4-alpha-D-glycosyltransferase, EC 2.4.1.25
   maltose <=> D-glucopyranose + linear maltodextrin  (intracellular)
   Genes: Thet_0006

16. 1,4-(1,3;1,4)-beta-D-Glucan 4-glucanohydrolase, EC 3.2.1.4, 3.2.1.91
   H2O + Cellulose <=> cellobiose + Cellulose  (intracellular)
   Genes: Thet_0423 or Thet_0424 or Thet_0425

Genes: Thet_1702, MetaCyc_GHR1_1755_MONOMER, Thet_0696, MetaCyc_GHR1_724_MONOMER, Thet_0084, Thet_1470, Thet_1853, Thet_1923, Thet_0697, MetaCyc_GHR1_725_MONOMER, Thet_0655, MetaCyc_GHR1_683_MONOMER, Thet_1794, MetaCyc_GHR1_1847_MONOMER, Thet_1795, Thet_0006, MetaCyc_GHR1_1848_MONOMER, Thet_0423, Thet_0424, Thet_0425, Thet_0737, MetaCyc_GHR1_766_MONOMER, Thet_1701, Thet_0207, Thet_0459

Subsystem: Starch and sucrose metabolism